One subsystem of 2775506928_genes (wtscott31/megasphaera-mjr8396c-gem), a genome-scale metabolic model of Megasphaera sp. MJR8396C: 8 reactions and 3 genes.

1. 4-hydroxybenzaldehyde:NAD+ oxidoreductase, EC 1.2.1.64
   H2O + NAD + p-Hydroxybenzaldehyde <=> 2 H+ + NADH + 4-Hydroxybenzoate  (cytosol)
   Genes: 2776383028 or 2776383276

2. Benzaldehyde:NAD+ oxidoreductase, EC 1.2.1.29
   H2O + NAD + Benzaldehyde <=> 2 H+ + NADH + Benzoate  (cytosol)
   Genes: 2776383028

3. Phenylethylalcohol:NAD+ oxidoreductase, EC 1.1.1.1
   NAD + 2-phenylethanol <=> H+ + NADH + alpha-Tolualdehyde  (cytosol)
   Genes: 2776383206

4. 4-Hydroxyphenylethanol:NAD+ oxidoreductase, EC 1.1.1.1
   NAD + Tyrosol <=> H+ + NADH + 4-Hydroxyphenylacetaldehyde  (cytosol)
   Genes: 2776383206

5. p-Methylbenzaldehyde:NADP+ oxidoreductase, EC 1.2.1.28
   H2O + NADP + p-Tolualdehyde <=> 2 H+ + NADPH + Toluate  (cytosol)

6. rxn03934, EC 1.2.1.28
   H2O + NADP + o-Tolualdehyde <=> 2 H+ + NADPH + o-Toluate  (cytosol)

7. rxn03935, EC 1.2.1.28
   H2O + NADP + m-Tolualdehyde <=> 2 H+ + NADPH + m-toluate  (cytosol)

8. 3-hydroxybenzaldehyde:NAD+ oxidoreductase, EC 1.2.1.64
   H2O + NAD + 3-Hydroxybenzaldehyde <=> 2 H+ + NADH + 3-Hydroxybenzoate  (cytosol)
   Genes: 2776383028 or 2776383276

Subsystem: toluene degradation to benzoate